Reactions with no subsystem in Erwinia amylovora (strain CFBP1430) (part 4 of 5)
Subsystem of Path2Models BMID000000140828, a genome-scale metabolic model of Erwinia amylovora (strain CFBP1430). It holds 787 reactions and 481 genes.

490. MNXR62135_i, EC 2.9.1.2
   selenophosphate + O-phospho-L-seryl-tRNA(Sec) <=> diphosphate(3-) + H2O + L-selenocysteinyl-tRNA(Sec)  (intracellular)
   Genes: MetaCyc_GCM3_3182_MONOMER

491. MNXR63932_i, EC 2.7.7.41
   H(+) + a 1,2-diacylglycerol-3-phosphate + CTP(3-) <=> diphosphate(3-) + a CDP-2,3,4-saturated-diacylglycerol  (intracellular)
   Genes: MetaCyc_GCM3_2816_MONOMER

492. Deoxynucleoside triphosphate:DNA deoxynucleotidyltransferase, EC 2.7.7.31, 2.7.7.49, 2.7.7.7
   2'-deoxyribonucleoside triphosphate + DNA <=> diphosphate(3-) + DNA  (intracellular)
   Genes: MetaCyc_GCM3_34_MONOMER or MetaCyc_GCM3_403_MONOMER or MetaCyc_GCM3_885_MONOMER or MetaCyc_GCM3_924_MONOMER or MetaCyc_GCM3_1166_MONOMER or MetaCyc_GCM3_1534_MONOMER or MetaCyc_GCM3_2093_MONOMER or MetaCyc_GCM3_2156_MONOMER or MetaCyc_GCM3_2807_MONOMER or MetaCyc_GCM3_2982_MONOMER or MetaCyc_GCM3_3742_MONOMER

493. MNXR61647_i, EC 3.1.21.7
   H2O + DNA <=> a 5'-phospho terminated DNA + a 3'-hydroxy terminated DNA  (intracellular)
   Genes: MetaCyc_GCM3_1535_MONOMER

494. MNXR61655_i, EC 3.1.26.4
   H2O + a RNA-DNA hybrid <=> DNA + a nucleoside monophosphate  (intracellular)
   Genes: MetaCyc_GCM3_2808_MONOMER

495. MNXR61639_i, EC 3.1.13.3
   H2O + oligonucleotide <=> a nucleoside monophosphate  (intracellular)
   Genes: MetaCyc_GCM3_3232_MONOMER

496. MNXR38002_i, EC 3.1.13.5
   a tRNA precursor with a short 3' extension <=> an uncharged tRNA + a nucleoside monophosphate  (intracellular)
   Genes: MetaCyc_GCM3_2053_MONOMER

497. MNXR38000_i, EC 2.7.7.56
   ribonucleoside diphosphate + an uncharged tRNA <=> a tRNA precursor with a short 3' extension + phosphate  (intracellular)
   Genes: MetaCyc_GCM3_74_MONOMER or MetaCyc_GCM3_451_MONOMER

498. MNXR19665_i, EC 3.1.26.5
   a tRNA precursor with a 5' extension and a short 3' extension <=> a single-stranded RNA + a tRNA precursor with a short 3' extension  (intracellular)
   Genes: MetaCyc_GCM3_313_MONOMER or MetaCyc_GCM3_1743_MONOMER or MetaCyc_GCM3_1842_MONOMER or MetaCyc_GCM3_3609_MONOMER or MetaCyc_GCM3_3745_MONOMER

499. MNXR24308_i, EC 3.1.26.5
   a tRNA precursor with a 5' extension <=> a single-stranded RNA + an uncharged tRNA  (intracellular)
   Genes: MetaCyc_GCM3_313_MONOMER or MetaCyc_GCM3_1743_MONOMER or MetaCyc_GCM3_1842_MONOMER or MetaCyc_GCM3_3609_MONOMER or MetaCyc_GCM3_3745_MONOMER

500. MNXR19661_i, EC 3.1.26.12
   RNase E degradation substrate mRNA <=> a single-stranded RNA  (intracellular)
   Genes: MetaCyc_GCM3_313_MONOMER or MetaCyc_GCM3_1743_MONOMER or MetaCyc_GCM3_1842_MONOMER or MetaCyc_GCM3_3609_MONOMER

501. MNXR24321_i, EC 3.1.26.12
   RNase E mRNA processing substrate <=> RNase E processing product mRNA + a single-stranded RNA  (intracellular)
   Genes: MetaCyc_GCM3_313_MONOMER or MetaCyc_GCM3_1743_MONOMER or MetaCyc_GCM3_1842_MONOMER or MetaCyc_GCM3_3609_MONOMER

502. MNXR24322_i, EC 3.1.26.12
   5S rRNA + 2 a single-stranded RNA <=> 9S rRNA  (intracellular)
   Genes: MetaCyc_GCM3_313_MONOMER or MetaCyc_GCM3_1743_MONOMER or MetaCyc_GCM3_1842_MONOMER or MetaCyc_GCM3_3609_MONOMER

503. MNXR19663_i, EC 3.1.26.3
   RNase III mRNA processing substrate <=> RNase III processing product mRNA + 2 a single-stranded RNA  (intracellular)
   Genes: MetaCyc_GCM3_313_MONOMER or MetaCyc_GCM3_1743_MONOMER or MetaCyc_GCM3_1842_MONOMER or MetaCyc_GCM3_3609_MONOMER

504. MNXR24323_i, EC 3.1.26.12
   RNase G degradation substrate mRNA <=> 2 a single-stranded RNA  (intracellular)
   Genes: MetaCyc_GCM3_313_MONOMER or MetaCyc_GCM3_1743_MONOMER or MetaCyc_GCM3_1842_MONOMER or MetaCyc_GCM3_3609_MONOMER

505. MNXR61640_i, EC 3.1.13.5
   a nucleoside monophosphate + polynucleotide <=> a tRNA precursor  (intracellular)
   Genes: MetaCyc_GCM3_2053_MONOMER

506. MNXR38001_i, EC 3.1.13.5
   a tRNA precursor with a 5' extension and a short 3' extension <=> a tRNA precursor with a 5' extension + a nucleoside monophosphate  (intracellular)
   Genes: MetaCyc_GCM3_2053_MONOMER

507. MNXR37999_i, EC 2.7.7.56
   ribonucleoside diphosphate + a tRNA precursor with a 5' extension <=> a tRNA precursor with a 5' extension and a short 3' extension + phosphate  (intracellular)
   Genes: MetaCyc_GCM3_74_MONOMER or MetaCyc_GCM3_451_MONOMER

508. MNXR24313_i, EC 3.1.26.12
   a polycistronic tRNA precursor <=> a tRNA precursor with a 5' extension and a short 3' extension + a polycistronic tRNA precursor  (intracellular)
   Genes: MetaCyc_GCM3_313_MONOMER or MetaCyc_GCM3_1743_MONOMER or MetaCyc_GCM3_1842_MONOMER or MetaCyc_GCM3_3609_MONOMER

509. MNXR37998_i, EC 3.1.13.1
   a tRNA precursor with a 5' extension and a long 3' trailer <=> a tRNA precursor with a 5' extension and a short 3' extension + a nucleoside monophosphate  (intracellular)
   Genes: MetaCyc_GCM3_313_MONOMER or MetaCyc_GCM3_1743_MONOMER or MetaCyc_GCM3_1842_MONOMER or MetaCyc_GCM3_3609_MONOMER

510. 5'-ribonucleotide phosphohydrolase, EC 3.1.3.31, 3.1.3.5
   H2O + a nucleoside monophosphate <=> ribonucleoside + phosphate  (intracellular)
   Genes: MetaCyc_GCM3_1074_MONOMER or MetaCyc_GCM3_3092_MONOMER

511. MNXR36846_i, EC 3.1.11.2
   DNA <=> DNA + a nucleoside monophosphate  (intracellular)
   Genes: MetaCyc_GCM3_2018_MONOMER

512. MNXR36848_i, EC 3.1.13.1
   a nucleoside monophosphate <=> RNase II degradation substrate mRNA  (intracellular)
   Genes: MetaCyc_GCM3_313_MONOMER or MetaCyc_GCM3_1743_MONOMER or MetaCyc_GCM3_1842_MONOMER or MetaCyc_GCM3_3609_MONOMER

513. MNXR61637_i, EC 3.1.11.6
   H2O + single-stranded DNA <=> a single-stranded oligodeoxyribonucleotide + a nucleoside monophosphate  (intracellular)
   Genes: MetaCyc_GCM3_1008_MONOMER or MetaCyc_GCM3_2627_MONOMER

514. MNXR37948_i, EC 3.1.11.-
   DNA <=> a nucleoside monophosphate  (intracellular)
   Genes: MetaCyc_GCM3_924_MONOMER

515. MNXR61634_i, EC 3.1.11.1
   H2O + DNA <=> DNA + a nucleoside monophosphate  (intracellular)
   Genes: MetaCyc_GCM3_2270_MONOMER

516. MNXR37944_i, EC 3.1.13.1
   a tRNA precursor with a 5' extension and a long 3' trailer <=> a tRNA precursor with a 5' extension + a nucleoside monophosphate  (intracellular)
   Genes: MetaCyc_GCM3_3609_MONOMER

517. MNXR36914_i, EC 3.2.2.23
   DNA + 2,6-diamino-5-formamido-4-hydroxypyrimidine <=> a DNA containing ring-opened 7-methylguanine + H2O  (intracellular)
   Genes: MetaCyc_GCM3_82_MONOMER

518. MNXR24306_i, EC 3.1.26.12
   a polycistronic tRNA precursor <=> a polycistronic tRNA precursor + a tRNA precursor with a 5' extension and a long 3' trailer  (intracellular)
   Genes: MetaCyc_GCM3_313_MONOMER or MetaCyc_GCM3_1743_MONOMER or MetaCyc_GCM3_1842_MONOMER or MetaCyc_GCM3_3609_MONOMER

519. MNXR20707_i
   diphosphate(3-) + AMP + 3-phenylpropionyl-CoA <=> CoA + 3-phenylpropionate + ATP  (intracellular)

520. MNXR20176_i, EC 6.3.4.15
   a biotinylated [BCCP monomer] + diphosphate(3-) + AMP <=> a [biotin-carboxyl-carrier protein monomer] + ATP + biotin  (intracellular)
   Genes: MetaCyc_GCM3_245_MONOMER

521. Biotin:apo-[propionyl-CoA:carbon-dioxide ligase (ADP-forming)], EC 6.3.4.10
   diphosphate(3-) + AMP + [propionyl-CoA:carbon-dioxide ligase (ADP-forming)] <=> apo-[propionyl-CoA:carbon-dioxide ligase (ADP-forming)] + ATP + biotin  (intracellular)
   Genes: MetaCyc_GCM3_245_MONOMER

522. Biotin:apo[methylmalonyl-CoA:pyruvate carboxyltransferase] ligase (AMP-forming), EC 6.3.4.11, 6.3.4.9
   ATP + biotin + a calmodulin L-lysine <=> diphosphate(3-) + AMP + [3-methylcrotonoyl-CoA:carbon-dioxide ligase(ADP-forming)]  (intracellular)
   Genes: MetaCyc_GCM3_245_MONOMER

523. MNXR20058_i, EC 6.3.4.9
   diphosphate(3-) + AMP + [methylmalonyl-CoA:pyruvate carboxytransferase] <=> a apo-[methylmalonyl-CoA:pyruvate carboxytransferase] + ATP + biotin  (intracellular)
   Genes: MetaCyc_GCM3_245_MONOMER

524. MNXR9934_i, EC 3.5.4.25, 3.6.1.-, 3.6.1.19, 3.6.1.55, 3.6.1.56
   H2O + 8-oxo-GTP <=> H(+) + diphosphate(3-) + 8-oxo-GMP  (intracellular)

525. MNXR63860_i, EC 2.7.7.77
   H(+) + MoO2-molybdopterin cofactor + GTP <=> diphosphate(3-) + Mo(VI)-molybdopterin guanine dinucleotide  (intracellular)
   Genes: MetaCyc_GCM3_30_MONOMER

526. MNXR55148_i
   H(+) + ATP + coenzyme gamma-F420-2(4-) <=> H(+) + diphosphate(3-) + coenzyme F390 (adenosine)  (intracellular)
   Genes: MetaCyc_GCM3_2256_MONOMER

527. MNXR24017_i, EC 2.7.7.73
   diphosphate(3-) + a carboxy-adenylated-[ThiS sulfur-carrier protein] <=> a ThiS sulfur-carrier protein + ATP  (intracellular)

528. MNXR24802_i, EC 2.8.1.10
   2-iminoacetate + 1-deoxy-D-xylulose 5-phosphate(2-) + a thiocarboxy-adenylated-[ThiS-Protein] <=> a ThiS sulfur-carrier protein + 2 H2O + (R,Z)- 2-(2-carboxy-4-methylthiazol-5(2H)-ylidene)ethyl phosphate  (intracellular)

529. MNXR14612_i, EC 2.7.7.48, 2.7.7.6
   diphosphate(3-) + RNA <=> RNA + ribonucleoside triphosphate  (intracellular)
   Genes: MetaCyc_GCM3_259_MONOMER or MetaCyc_GCM3_260_MONOMER or MetaCyc_GCM3_3431_MONOMER

530. MNXR17217_i, EC 2.7.7.56, 2.7.7.8
   RNA + ribonucleoside diphosphate <=> RNA + phosphate  (intracellular)
   Genes: MetaCyc_GCM3_74_MONOMER or MetaCyc_GCM3_451_MONOMER or MetaCyc_GCM3_381_MONOMER

531. MNXR61660_i, EC 3.1.27.1, 3.1.27.5
   RNA + H2O <=> a 3' phosphooligonucleotide + nucleoside 3'-phosphate  (intracellular)
   Genes: MetaCyc_GCM3_313_MONOMER or MetaCyc_GCM3_1743_MONOMER or MetaCyc_GCM3_1842_MONOMER or MetaCyc_GCM3_3609_MONOMER

532. Nucleoside-2',3'-cyclic-phosphate 3'-nucleotidohydrolase, EC 3.1.4.16
   H2O + a nucleoside 2',3'-cyclic phosphate <=> H(+) + nucleoside 3'-phosphate  (intracellular)
   Genes: MetaCyc_GCM3_3201_MONOMER

533. 2'-Deoxyribonucleoside triphosphate:oxydized-thioredoxin 2'-oxidoreductase, EC 1.17.4.2
   thioredoxin + ribonucleoside triphosphate <=> thioredoxin disulfide + H2O + 2'-deoxyribonucleoside triphosphate  (intracellular)
   Genes: MetaCyc_GCM3_2401_MONOMER or MetaCyc_GCM3_2768_MONOMER

534. MNXR64198_i
   thioredoxin <=> thioredoxin disulfide + 2 e(-)  (intracellular)

535. 2'-Deoxyribonucleoside diphosphate:oxidized-thioredoxin 2'-oxidoreductase, EC 1.17.4.1
   thioredoxin + ribonucleoside diphosphate <=> thioredoxin disulfide + H2O + 2'-deoxyribonucleoside diphosphate  (intracellular)
   Genes: MetaCyc_GCM3_2401_MONOMER or MetaCyc_GCM3_2402_MONOMER or MetaCyc_GCM3_2768_MONOMER or MetaCyc_GCM3_2769_MONOMER or MetaCyc_GCM3_2770_MONOMER

536. MNXR63944_i, EC 2.8.1.-
   H(+) + thioredoxin disulfide + HSO(3)(-) + hydrogen sulfide <=> thioredoxin + trioxidosulfanidosulfate(1-)  (intracellular)
   Genes: MetaCyc_GCM3_2643_MONOMER

537. MNXR63596_i, EC 1.8.4.11
   thioredoxin + a protein-L-methionine-(S)-S-oxide <=> thioredoxin disulfide + H2O + L-methionine zwitterion  (intracellular)
   Genes: MetaCyc_GCM3_3805_MONOMER

538. ATP:nucleoside-diphosphate phosphotransferase, EC 2.7.4.6
   H(+) + ATP + ribonucleoside diphosphate <=> ribonucleoside triphosphate + ADP  (intracellular)
   Genes: MetaCyc_GCM3_2641_MONOMER

539. 8-oxo-dGTP diphosphohydrolase, EC 3.6.1.55
   H(+) + H2O + 8-oxo-dGTP <=> 2 H(+) + diphosphate(3-) + 8-oxo-dGMP  (intracellular)
   Genes: MetaCyc_GCM3_2926_MONOMER

540. MNXR63945_i, EC 3.1.7.2
   H(+) + diphosphate(3-) + GTP <=> H(+) + guanosine 3'-diphosphate 5'-triphosphate + H2O  (intracellular)
   Genes: MetaCyc_GCM3_54_MONOMER

541. MNXR61836_i, EC 2.3.1.37
   H(+) + glycine + succinyl-CoA <=> CoA + CO(2) + 5-aminolevulinate  (intracellular)
   Genes: MetaCyc_GCM3_1260_MONOMER

542. MNXR22886_i, EC 4.1.1.72
   H(+) + 3-methyl-2-oxobutanoate <=> CO(2) + isobutyraldehyde  (intracellular)
   Genes: MetaCyc_GCM3_2524_MONOMER

543. pyruvate carboxy-lyase (acetaldehyde-forming), EC 4.1.1.1, 4.1.1.7, 4.1.1.72, 4.1.1.74, 4.1.1.82
   H(+) + pyruvate <=> CO(2) + acetaldehyde  (intracellular)
   Genes: MetaCyc_GCM3_2524_MONOMER

544. MNXR63891_i, EC 4.1.2.5
   2-amino-3-hydroxybutanoic acid <=> glycine + acetaldehyde  (intracellular)
   Genes: MetaCyc_GCM3_2662_MONOMER

545. fluoroacetaldehyde:L-threonine aldehydetransferase, EC 2.2.1.8
   4-fluoro-L-threonine zwitterion + acetaldehyde <=> L-threonine zwitterion + fluoroacetaldehyde  (intracellular)

546. MNXR1047_i, EC 1.11.1.6
   2 H2O + acetaldehyde <=> hydrogen peroxide + ethanol  (intracellular)
   Genes: MetaCyc_GCM3_1822_MONOMER or MetaCyc_GCM3_2211_MONOMER

547. MNXR23435_i, EC 3.1.3.1
   ethanol + phosphate <=> ethyl phosphate(2-) + H2O  (intracellular)
   Genes: MetaCyc_GCM3_2171_MONOMER

548. MNXR22261_i, EC 1.4.3.19
   H(+) + 2-iminoacetate + hydrogen peroxide <=> glycine + dioxygen  (intracellular)
   Genes: MetaCyc_GCM3_3792_MONOMER

549. MNXR19275_i, EC 1.3.3.11
   H(+) + 6-(2-azaniumyl-2-carboxylatoethyl)-7,8-dioxo-1,2,3,4,7,8-hexahydroquinoline-2,4-dicarboxylate + 3 dioxygen <=> 4,5-dioxo-4,5-dihydro-1H-pyrrolo[2,3-f]quinoline-2,7,9-tricarboxylate + 2 H2O + 2 hydrogen peroxide  (intracellular)
   Genes: MetaCyc_GCM3_3145_MONOMER

550. MNXR21291_i
   2 H(+) + 2 H2O + 2 hydrogen peroxide + pyrroloquinoline quinone <=> 3 dioxygen + 6-(2-amino-2-carboxylatoethyl)-7-hydroxy-8-oxo-1,2,3,4,7,8-hexahydroquinoline-2,4-dicarboxylate  (intracellular)
   Genes: MetaCyc_GCM3_3145_MONOMER

551. MNXR21290_i
   6-(2-amino-2-carboxylatoethyl)-1,2,3,4-tetrahydroquinoline-2,4-dicarboxylate + dioxygen <=> 6-(2-amino-2-carboxylatoethyl)-7-hydroxy-8-oxo-1,2,3,4,7,8-hexahydroquinoline-2,4-dicarboxylate  (intracellular)

552. superoxide:superoxide oxidoreductase, EC 1.15.1.1
   2 H(+) + 2 superoxide <=> hydrogen peroxide + dioxygen  (intracellular)
   Genes: MetaCyc_GCM3_3715_MONOMER

553. MNXR61914_i, EC 1.9.3.1
   2 H2O + 4 ferricytochrome c <=> 4 a reduced c-type cytochrome + dioxygen  (intracellular)
   Genes: MetaCyc_GCM3_1017_MONOMER

554. MNXR61999_i, EC 1.1.2.3
   (S)-lactate + 2 ferricytochrome c <=> 2 a reduced c-type cytochrome + pyruvate  (intracellular)
   Genes: MetaCyc_GCM3_2644_MONOMER

555. 2-Acetolactate pyruvate-lyase (carboxylating), EC 2.2.1.6
   pyruvate + 2-Hydroxyethyl-ThPP <=> H(+) + 2-acetyllactate + Thiamine diphosphate  (intracellular)
   Genes: EAMY_0014 or EAMY_0158 or EAMY_0159 or EAMY_2903 or EAMY_2904

556. MNXR57101_i, EC 2.7.6.2
   H(+) + AMP + Thiamine diphosphate <=> ATP + thiamine(1+)  (intracellular)

557. MNXR5103_i, EC 2.7.1.89
   H(+) + thiamine(1+) monophosphate(2-) + ADP <=> ATP + thiamine(1+)  (intracellular)
   Genes: MetaCyc_GCM3_1540_MONOMER

558. MNXR5047_i, EC 3.1.3.2
   H2O + thiamine(1+) monophosphate(2-) <=> thiamine(1+) + phosphate  (intracellular)
   Genes: MetaCyc_GCM3_793_MONOMER

559. MNXR62612_i
   Thiamine diphosphate + a [pyruvate dehydrogenase E2 protein] N6-S-acetyldihydrolipoyl-L-lysine <=> a [pyruvate dehydrogenase E2 protein] N6-lipoyl-L-lysine + 2-Hydroxyethyl-ThPP  (intracellular)
   Genes: MetaCyc_GCM3_2900_MONOMER

560. MNXR24112_i, EC 1.2.4.1
   H(+) + pyruvate + a [pyruvate dehydrogenase E2 protein] N6-lipoyl-L-lysine <=> CO(2) + a [pyruvate dehydrogenase E2 protein] N6-S-acetyldihydrolipoyl-L-lysine  (intracellular)
   Genes: MetaCyc_GCM3_2900_MONOMER

561. N-carbamoyl-L-amino acid amidohydrolase, EC 3.5.1.87
   CO(2) + NH4(+) + an L-amino acid <=> N-carbamoyl-L-amino acid + H2O  (intracellular)
   Genes: MetaCyc_GCM3_907_MONOMER

562. MNXR62608_i, EC 4.1.1.32
   CO(2) + phosphoenolpyruvate + IDP <=> ITP(3-) + oxaloacetate  (intracellular)
   Genes: MetaCyc_GCM3_143_MONOMER or MetaCyc_GCM3_3513_MONOMER

563. MNXR62388_i, EC 2.3.1.180
   a 3-oxo-glutaryl-[acp] methyl ester + CoA + CO(2) <=> a malonyl-[acp] + malonyl-CoA methyl ester  (intracellular)

564. MNXR62231_i
   2-Hydroxymuconate semialdehyde + CO(2) <=> H(+) + H(+) + 2-hydroxy-5-carboxymuconate-6-semialdehyde  (intracellular)

565. MNXR21085_i
   H(+) + 2-hydroxy-5-carboxymuconate-6-semialdehyde <=> 3,4-dihydroxybenzoate + dioxygen  (intracellular)

566. MNXR55407_i, EC 1.14.14.5
   H(+) + butanal + H2O + flavin mononucleotide + HSO(3)(-) <=> FMNH2 + dioxygen + butane-1-sulfonate  (intracellular)
   Genes: MetaCyc_GCM3_1422_MONOMER or MetaCyc_GCM3_1853_MONOMER or MetaCyc_GCM3_1854_MONOMER

567. MNXR55404_i, EC 1.14.14.5
   H(+) + H2O + glycolaldehyde + flavin mononucleotide + HSO(3)(-) <=> 2-hydroxyethane-1-sulfonate + FMNH2 + dioxygen  (intracellular)
   Genes: MetaCyc_GCM3_1422_MONOMER or MetaCyc_GCM3_1853_MONOMER or MetaCyc_GCM3_1854_MONOMER

568. MNXR62772_i, EC 1.14.14.1
   D-mannopyranose + H2O + an oxidized flavoprotein <=> a reduced flavoprotein + 1,5-anhydro-D-mannitol + dioxygen  (intracellular)
   Genes: MetaCyc_GCM3_1801_MONOMER

569. alkane,reduced-flavoprotein:oxygen oxidoreductase (RH-hydroxylating), EC 1.14.14.1
   H2O + an oxidized flavoprotein + a primary alcohol <=> a reduced flavoprotein + A + dioxygen  (intracellular)
   Genes: MetaCyc_GCM3_1801_MONOMER

570. MNXR24689_i, EC 1.14.14.1
   (S)-nicotine + a reduced flavoprotein <=> nicotine-Δ1'5'-iminium ion + an oxidized flavoprotein  (intracellular)
   Genes: MetaCyc_GCM3_1801_MONOMER

571. MNXR64130_i, EC 1.14.14.1
   hydroxybupropion + H2O + an oxidized flavoprotein <=> a reduced flavoprotein + dioxygen + bupropion  (intracellular)
   Genes: MetaCyc_GCM3_1801_MONOMER

572. MNXR24636_i, EC 1.14.14.1
   H2O + an oxidized flavoprotein + 2'-hydroxynicotine <=> (S)-nicotine + a reduced flavoprotein + dioxygen  (intracellular)
   Genes: MetaCyc_GCM3_1801_MONOMER

573. MNXR64120_i, EC 1.14.14.1
   H2O + an oxidized flavoprotein + trans-3-hydroxycotinine <=> a reduced flavoprotein + dioxygen + (-)-cotinine  (intracellular)
   Genes: MetaCyc_GCM3_1801_MONOMER

574. MNXR21195_i, EC 1.14.14.1
   H2O + an oxidized flavoprotein + formaldehyde + N-acetylserotonin <=> melatonin + a reduced flavoprotein + dioxygen  (intracellular)
   Genes: MetaCyc_GCM3_1801_MONOMER

575. MNXR64127_i, EC 1.14.14.1
   N'-hydroxymethyl-norcotinine + H2O + an oxidized flavoprotein <=> a reduced flavoprotein + dioxygen + (-)-cotinine  (intracellular)
   Genes: MetaCyc_GCM3_1801_MONOMER

576. MNXR23379_i, EC 1.14.14.1
   hydroxyacetone + H2O + an oxidized flavoprotein <=> a reduced flavoprotein + acetone + dioxygen  (intracellular)
   Genes: MetaCyc_GCM3_1801_MONOMER

577. MNXR23496_i, EC 1.14.14.1
   H2O + an oxidized flavoprotein + 3,4-dihydroxybenzaldehyde <=> a reduced flavoprotein + dioxygen + 4-hydroxybenzaldehyde  (intracellular)
   Genes: MetaCyc_GCM3_1801_MONOMER

578. MNXR64122_i, EC 1.14.14.1
   5'-hydroxycotinine + H2O + an oxidized flavoprotein <=> a reduced flavoprotein + dioxygen + (-)-cotinine  (intracellular)
   Genes: MetaCyc_GCM3_1801_MONOMER

579. MNXR26467_i, EC 1.7.3.3
   H(+) + urate + H2O + dioxygen <=> 5-hydroxyisouric acid + hydrogen peroxide  (intracellular)
   Genes: MetaCyc_GCM3_908_MONOMER

580. D-alanine:oxygen oxidoreductase (deaminating), EC 1.4.3.19, 1.4.3.3
   NH4(+) + hydrogen peroxide + pyruvate <=> D-alanine zwitterion + H2O + dioxygen  (intracellular)
   Genes: MetaCyc_GCM3_3792_MONOMER

581. UDP-N-acetylmuramoyl-L-alanyl-D-glutamyl-6-carboxy-L-lysyl-D-alanyl-D-alanine carboxypeptidase, EC 3.4.17.8
   D-alanine zwitterion + UDP-N-acetylmuramoyl-L-alanyl-D-glutamyl-meso-2,6-diaminoheptanedioate-D-alanine(4-) <=> UDP-N-acetylmuramoyl-L-alanyl-D-glutamyl-6-carboxy-L-lysyl-D-alanyl-D-alanine + H2O  (intracellular)
   Genes: MetaCyc_GCM3_406_MONOMER or MetaCyc_GCM3_1346_MONOMER

582. MNXR62269_i, EC 2.7.8.-
   UDP-N-acetylmuramoyl-L-alanyl-D-glutamyl-6-carboxy-L-lysyl-D-alanyl-D-alanine + trans,octacis-decaprenyl phosphate <=> N-acetylmuramoyl-pentapeptide-diphospho-decaprenol + UMP(2-)  (intracellular)
   Genes: MetaCyc_GCM3_2955_MONOMER

583. MNXR62270_i, EC 2.4.1.227
   H(+) + N-acetylglucosamine--N-acetylmuramyl-(pentapeptide) pyrophosphoryl-decaprenol + UDP <=> N-acetylmuramoyl-pentapeptide-diphospho-decaprenol + UDP-N-acetyl-alpha-D-glucosamine(2-)  (intracellular)
   Genes: MetaCyc_GCM3_2952_MONOMER

584. MNXR61584_i, EC 2.4.1.56
   UDP + a N-acetyl-D-glucosaminyl-lipopolysaccharide <=> a lipopolysaccharide + UDP-N-acetyl-alpha-D-glucosamine(2-)  (intracellular)
   Genes: MetaCyc_GCM3_1592_MONOMER

585. MNXR63109_i
   H2O + a lipopolysaccharide <=> O-polysaccharide + lipid A-core  (intracellular)
   Genes: MetaCyc_GCM3_94_MONOMER

586. MNXR63909_i
   colanic acid + lipid A-core <=> MLPS + H2O  (intracellular)
   Genes: MetaCyc_GCM3_94_MONOMER

587. RXN-14025
   UMP(2-) + H2O <=> uridine + phosphate  (intracellular)
   Genes: MetaCyc_GCM3_1074_MONOMER or MetaCyc_GCM3_3092_MONOMER

588. MNXR64216_i, EC 3.6.1.45
   H2O + UDP-sugar <=> 2 H(+) + alpha-D-hexose 1-phosphate(2-) + UMP(2-)  (intracellular)
   Genes: MetaCyc_GCM3_1074_MONOMER

589. MNXR37391_i, EC 2.7.8.13
   ditrans,octacis-undecaprenyl phosphate + UDP-N-acetylmuramoyl-L-alanyl-γ-D-glutamyl-L-lysyl-D-alanine <=> N-acetylmuramoyl-L-alanyl-γ-D-glutamyl-L-lysyl- D-alanyl-diphosphoundecaprenol + UMP(2-)  (intracellular)
   Genes: MetaCyc_GCM3_2955_MONOMER

590. MNXR36198_i, EC 2.7.8.13
   UDP-N-acetylmuramoyl-L-alanyl-gamma-D-glutamyl-L-lysyl-D-alanyl-D-alanine(3-) + ditrans,octacis-undecaprenyl phosphate <=> undecaprenyldiphosphonato-N-acetylmuramoyl-L-alanyl-D-gamma-glutamyl-L-lysyl-D-alanyl-D-alanine + UMP(2-)  (intracellular)
   Genes: MetaCyc_GCM3_2955_MONOMER

591. MNXR62348_i, EC 3.4.16.4
   a peptidoglycan dimer (meso-diaminopimelate containing) + 2 H2O <=> a peptidoglycan with D,D cross-links (meso-diaminopimelate containing) + 2 D-alanine zwitterion + Undecaprenyl diphosphate  (intracellular)
   Genes: MetaCyc_GCM3_406_MONOMER or MetaCyc_GCM3_1346_MONOMER

592. MNXR62358_i, EC 3.4.16.4
   H(+) + a peptidoglycan with D,D cross-link (E. faecium) + 4 D-alanine zwitterion + Undecaprenyl diphosphate <=> 2 a peptidoglycan dimer (E. faeciums) + 3 H2O  (intracellular)
   Genes: MetaCyc_GCM3_406_MONOMER or MetaCyc_GCM3_1346_MONOMER

593. MNXR62278_i, EC 3.4.16.4
   H(+) + a peptidoglycan with D,D cross-link (S. aureus) + 4 D-alanine zwitterion + Undecaprenyl diphosphate <=> 2 a peptidoglycan dimer (S. aureus) + 3 H2O  (intracellular)
   Genes: MetaCyc_GCM3_406_MONOMER or MetaCyc_GCM3_1346_MONOMER

594. MNXR35070_i, EC 3.4.17.14
   D-alanine zwitterion + UDP-N-acetylmuramoyl-L-alanyl-γ-D-glutamyl-L-lysyl-D-alanine <=> UDP-N-acetylmuramoyl-L-alanyl-gamma-D-glutamyl-L-lysyl-D-alanyl-D-alanine(3-) + H2O  (intracellular)
   Genes: MetaCyc_GCM3_1346_MONOMER

595. MNXR19851_i, EC 3.4.16.4
   D-alanine zwitterion + a N-acetylglucosamine--N-acetylmuramyl-(tetrapeptide) pyrophosphoryl-undecaprenol <=> a lipid II + H2O  (intracellular)
   Genes: MetaCyc_GCM3_406_MONOMER or MetaCyc_GCM3_1346_MONOMER

596. MNXR26737_i, EC 3.4.17.13
   H2O + L-alanyl-gamma-D-glutamyl-meso-diaminopimelate-D-alanine <=> L-alanyl-gamma-D-glutamyl-meso-diaminopimelate + D-alanine zwitterion  (intracellular)
   Genes: MetaCyc_GCM3_1601_MONOMER

597. MNXR19855_i, EC 3.4.17.13
   D-alanine zwitterion + N-Acetyl-D-glucosaminyl-N-acetylmuramoyl-L-Ala-D-glutamyl-6-carboxy-L-lysine <=> N-Acetyl-D-glucosaminyl-N-acetylmuramoyl-L-Ala-D-glutamyl-6-carboxy-L-lysyl-D-alanine + H2O  (intracellular)
   Genes: MetaCyc_GCM3_1601_MONOMER

598. MNXR21182_i
   4 H2O + 2 a peptidoglycan dimer (mycobacteria) <=> H(+) + a peptidoglycan with D,D cross-links (mycobacteria) + 4 D-alanine zwitterion + ω, mono-trans,octa-cis-decaprenyl diphosphate  (intracellular)
   Genes: MetaCyc_GCM3_2847_MONOMER

599. MNXR21372_i, EC 2.4.1.-
   H(+) + ω, mono-trans,octa-cis-decaprenyl diphosphate + a peptidoglycan dimer (mycobacteria) <=> 2 N-acetylglucosamine--N-acetylmuramyl-(pentapeptide) pyrophosphoryl-decaprenol  (intracellular)
   Genes: MetaCyc_GCM3_2847_MONOMER

600. MNXR21181_i
   4 H2O + 2 a peptidoglycan dimer (mycobacteria) <=> H(+) + a peptidoglycan with L,D cross-links (mycobacteria) + 4 D-alanine zwitterion + ω, mono-trans,octa-cis-decaprenyl diphosphate  (intracellular)

601. D-Ala-D-Ala dipeptidase, EC 3.4.13.22, 3.4.17.14
   H2O + D-alanyl-D-alanine <=> 2 D-alanine zwitterion  (intracellular)
   Genes: MetaCyc_GCM3_732_MONOMER

602. MNXR63920_i, EC 2.4.1.129
   H(+) + a peptidoglycan dimer (meso-diaminopimelate containing) + Undecaprenyl diphosphate <=> 2 N-acetylmuramoyl-L-alanyl-D-glutamyl-meso-2,6-diaminopimelyl-D-alanyl-D-alanine-diphosphoundecaprenyl-N-acetylglucosamine  (intracellular)
   Genes: MetaCyc_GCM3_336_MONOMER

603. MNXR61525_i, EC 2.4.1.129
   undecaprenyldiphosphonato-N-acetyl-(N-acetylglucosaminyl)muramoyl-L-alanyl-gamma-D-glutamyl-L-lysyl-D-alanyl-D-alanine + peptidoglycan <=> peptidoglycan + Undecaprenyl diphosphate  (intracellular)
   Genes: MetaCyc_GCM3_712_MONOMER or MetaCyc_GCM3_2847_MONOMER

604. MNXR61806_i, EC 3.4.24.32, 3.5.1.28
   H2O + peptidoglycan <=> N-acetylmuramate + a peptide  (intracellular)
   Genes: MetaCyc_GCM3_743_MONOMER or MetaCyc_GCM3_1369_MONOMER or MetaCyc_GCM3_1895_MONOMER or MetaCyc_GCM3_2559_MONOMER or MetaCyc_GCM3_3222_MONOMER

605. MNXR61809_i, EC 3.4.24.57
   H2O + a O-sialoglycoprotein <=> a peptide  (intracellular)
   Genes: MetaCyc_GCM3_448_MONOMER

606. MNXR61742_i, EC 3.4.11.15, 3.4.11.20, 3.4.11.21, 3.4.11.3, 3.4.11.6, 3.4.18.1, 3.4.21.-, 3.4.21.1, 3.4.21.10, 3.4.21.100, 3.4.21.102, 3.4.21.103, 3.4.21.106, 3.4.21.107, 3.4.21.108, 3.4.21.109, 3.4.21.112, 3.4.21.117, 3.4.21.118, 3.4.21.12, 3.4.21.19, 3.4.21.2, 3.4.21.20, 3.4.21.25, 3.4.21.26, 3.4.21.3, 3.4.21.34, 3.4.21.35, 3.4.21.36, 3.4.21.37, 3.4.21.39, 3.4.21.4, 3.4.21.48, 3.4.21.49, 3.4.21.50, 3.4.21.53, 3.4.21.57, 3.4.21.59, 3.4.21.61, 3.4.21.62, 3.4.21.63, 3.4.21.64, 3.4.21.65, 3.4.21.66, 3.4.21.67, 3.4.21.70, 3.4.21.71, 3.4.21.76, 3.4.21.78, 3.4.21.79, 3.4.21.80, 3.4.21.81, 3.4.21.82, 3.4.21.90, 3.4.21.91, 3.4.21.92, 3.4.21.93, 3.4.21.94, 3.4.21.96, 3.4.21.97, 3.4.21.99, 3.4.22.1, 3.4.22.10, 3.4.22.15, 3.4.22.16, 3.4.22.2, 3.4.22.25, 3.4.22.27, 3.4.22.3, 3.4.22.30, 3.4.22.31, 3.4.22.32, 3.4.22.33, 3.4.22.34, 3.4.22.35, 3.4.22.37, 3.4.22.38, 3.4.22.39, 3.4.22.41, 3.4.22.42, 3.4.22.43, 3.4.22.44, 3.4.22.46, 3.4.22.47, 3.4.22.48, 3.4.22.50, 3.4.22.51, 3.4.22.52, 3.4.22.6, 3.4.22.67, 3.4.22.7, 3.4.22.8, 3.4.23.1, 3.4.23.12, 3.4.23.16, 3.4.23.18, 3.4.23.19, 3.4.23.2, 3.4.23.20, 3.4.23.21, 3.4.23.22, 3.4.23.23, 3.4.23.24, 3.4.23.25, 3.4.23.26, 3.4.23.28, 3.4.23.29, 3.4.23.3, 3.4.23.30, 3.4.23.31, 3.4.23.32, 3.4.23.34, 3.4.23.40, 3.4.23.41, 3.4.23.42, 3.4.23.44, 3.4.23.47, 3.4.23.49, 3.4.23.5, 3.4.24.1, 3.4.24.11, 3.4.24.12, 3.4.24.15, 3.4.24.17, 3.4.24.18, 3.4.24.20, 3.4.24.21, 3.4.24.22, 3.4.24.23, 3.4.24.24, 3.4.24.25, 3.4.24.26, 3.4.24.27, 3.4.24.28, 3.4.24.29, 3.4.24.30, 3.4.24.31, 3.4.24.33, 3.4.24.34, 3.4.24.35, 3.4.24.36, 3.4.24.37, 3.4.24.38, 3.4.24.39, 3.4.24.40, 3.4.24.41, 3.4.24.42, 3.4.24.43, 3.4.24.44, 3.4.24.45, 3.4.24.46, 3.4.24.47, 3.4.24.48, 3.4.24.49, 3.4.24.50, 3.4.24.51, 3.4.24.52, 3.4.24.53, 3.4.24.54, 3.4.24.6, 3.4.24.60, 3.4.24.61, 3.4.24.62, 3.4.24.63, 3.4.24.65, 3.4.24.66, 3.4.24.67, 3.4.24.69, 3.4.24.72, 3.4.24.73, 3.4.24.74, 3.4.24.78, 3.4.24.81, 3.4.24.83, 3.4.24.85, 3.4.25.1, 5.3.4.1
   protein polypeptide chain <=> a peptide  (intracellular)
   Genes: MetaCyc_GCM3_2073_MONOMER or MetaCyc_GCM3_325_MONOMER or MetaCyc_GCM3_326_MONOMER or MetaCyc_GCM3_1027_MONOMER or MetaCyc_GCM3_269_MONOMER or MetaCyc_GCM3_315_MONOMER or MetaCyc_GCM3_738_MONOMER or MetaCyc_GCM3_1894_MONOMER or MetaCyc_GCM3_1960_MONOMER or MetaCyc_GCM3_2023_MONOMER or MetaCyc_GCM3_2320_MONOMER or MetaCyc_GCM3_2321_MONOMER or MetaCyc_GCM3_3781_MONOMER or MetaCyc_GCM3_685_MONOMER

607. MNXR61767_i, EC 3.4.19.3, 3.4.19.6
   H2O + a 5-oxoprolyl-peptide <=> a peptide + 5-oxo-L-prolinate  (intracellular)
   Genes: MetaCyc_GCM3_1210_MONOMER

608. MNXR61786_i, EC 3.4.21.89
   H2O + a peptide with a leader sequence <=> a leader sequence + a peptide  (intracellular)
   Genes: MetaCyc_GCM3_2681_MONOMER

609. MNXR61807_i, EC 3.4.24.-, 3.4.24.55, 3.4.24.76, 3.4.24.77
   H2O + protein polypeptide chain <=> a peptide  (intracellular)
   Genes: MetaCyc_GCM3_269_MONOMER or MetaCyc_GCM3_315_MONOMER or MetaCyc_GCM3_738_MONOMER or MetaCyc_GCM3_1894_MONOMER or MetaCyc_GCM3_1960_MONOMER or MetaCyc_GCM3_2023_MONOMER or MetaCyc_GCM3_2320_MONOMER or MetaCyc_GCM3_2321_MONOMER

610. MNXR61783_i, EC 3.4.21.83, 3.4.24.16, 3.4.24.70
   oligopeptide <=> a peptide  (intracellular)
   Genes: MetaCyc_GCM3_269_MONOMER or MetaCyc_GCM3_315_MONOMER or MetaCyc_GCM3_738_MONOMER or MetaCyc_GCM3_1894_MONOMER or MetaCyc_GCM3_1960_MONOMER or MetaCyc_GCM3_2023_MONOMER or MetaCyc_GCM3_2096_MONOMER or MetaCyc_GCM3_2320_MONOMER or MetaCyc_GCM3_2321_MONOMER

611. MNXR61958_i, EC 2.3.2.2
   5-L-glutamyl amino acid + a peptide <=> a (5-L-glutamyl)-L-peptide + an L-amino acid  (intracellular)
   Genes: MetaCyc_GCM3_522_MONOMER or MetaCyc_GCM3_898_MONOMER or MetaCyc_GCM3_3546_MONOMER

612. MNXR61750_i, EC 3.4.13.19
   dipeptide <=> 2 an L-amino acid  (intracellular)
   Genes: MetaCyc_GCM3_3147_MONOMER

613. MNXR61746_i, EC 3.4.11.4
   H2O + tripeptide <=> an L-amino acid + dipeptide  (intracellular)
   Genes: MetaCyc_GCM3_1859_MONOMER or MetaCyc_GCM3_2654_MONOMER

614. MNXR61741_i, EC 3.4.11.-, 3.4.11.13, 3.4.11.22, 3.4.11.23
   H2O + protein polypeptide chain <=> an L-amino acid + a peptide  (intracellular)
   Genes: MetaCyc_GCM3_404_MONOMER or MetaCyc_GCM3_1419_MONOMER

615. MNXR61739_i, EC 3.4.11.1, 3.4.11.14, 3.4.11.16, 3.4.11.9, 3.4.16.5, 3.4.17.1, 3.4.17.18, 3.4.17.19
   H2O + a peptide <=> an L-amino acid + a peptide  (intracellular)
   Genes: MetaCyc_GCM3_404_MONOMER or MetaCyc_GCM3_1419_MONOMER or MetaCyc_GCM3_666_MONOMER

616. MNXR61756_i, EC 3.4.14.2, 3.4.14.4, 3.4.15.1, 3.4.15.4, 3.4.15.5
   H2O + oligopeptide <=> a peptide + dipeptide  (intracellular)
   Genes: MetaCyc_GCM3_1800_MONOMER

617. RXN-13836
   a 7-hydroxy-long-chain acyl-[acp]: + a reduced flavodoxin + dioxygen <=> a 7,8-dihydroxy-long-chain acyl-[acp]: + an oxidized flavodoxin + H2O  (intracellular)

618. RXN-13835
   acyl-[acyl-carrier protein] + a reduced flavodoxin + dioxygen <=> a 7-hydroxy-long-chain acyl-[acp]: + an oxidized flavodoxin + H2O  (intracellular)